Synthesis and degradation of ketone bodies in Xanthomonas axonopodis pv. citrumelo F1
Subsystem of Path2Models BMID000000140225, a genome-scale metabolic model of Xanthomonas axonopodis pv. citrumelo F1. It holds 4 reactions and 6 genes.
The model assigns no subsystems; reactions are grouped by the KEGG pathway of their KEGG reaction, so a group may be only a fragment of its pathway. Arrows are two-way because the pipeline did not curate directions.

1. (R)-3-Hydroxybutanoate:NAD+ oxidoreductase (MNXR943_i), EC 1.1.1.30
   (R)-3-hydroxybutanoate + NAD(+) <=> H(+) + NADH(2-) + acetoacetate  (intracellular)
   Genes: XACM_2151

2. (S)-3-hydroxy-3-methylglutaryl-CoA acetoacetate-lyase (acetyl-CoA-forming) (MNXR2984_i), EC 4.1.3.4
   acetoacetate + acetyl-CoA(4-) <=> (3S)-3-hydroxy-3-methylglutaryl-CoA(5-)  (intracellular)
   Genes: XACM_1877

3. succinyl-CoA:acetoacetate CoA-transferase (MNXR3946_i), EC 2.8.3.5
   acetoacetate + succinyl-CoA(5-) <=> acetoacetyl-CoA(4-) + succinate(2-)  (intracellular)
   Genes: XACM_3472 or XACM_3473

4. Acetyl-CoA:acetyl-CoA C-acetyltransferase (MNXR341_i), EC 2.3.1.16, 2.3.1.9
   CoA + acetoacetyl-CoA(4-) <=> 2 acetyl-CoA(4-)  (intracellular)
   Genes: XACM_0198 or XACM_1332

Genes: XACM_0198, XACM_1332, XACM_1877, XACM_2151, XACM_3472, XACM_3473